One subsystem of AGORA2 Acinetobacter baumannii AC12, a genome-scale metabolic model of Acinetobacter baumannii AC12, version 2.01: 182 reactions and 24 genes (part 1 of 2).

reaction | equation | compartment | EC | gene rule | PMID
14-methyl-hexa-decanoyl-ACP[acyl-carrier-protein] transferase | 14-methyl-hexa-decanoyl-ACP + CoA <=> acyl carrier protein + fa12coa,Anteiso-C17:0 CoA Anteisoheptadecanoyl-CoA | cytosol | 2.3.1.180 | Acinetobacter_baumannii_AC12__.RAST.CDS.2933 or Acinetobacter_baumannii_AC12__.RAST.CDS.1330 | -
2-methylbutanoyl-CoA[acyl-carrier-protein] transferase | 2-methylbutanoyl-CoA(4-) + acyl carrier protein <=> 2-methylbutanoyl-ACP,2-methylbutyryl-ACP + CoA | cytosol | 2.3.1.180 | Acinetobacter_baumannii_AC12__.RAST.CDS.2933 or Acinetobacter_baumannii_AC12__.RAST.CDS.1330 | -
12-methyl-tetra-decanoyl-ACP[acyl-carrier-protein] transferase | 12-methyl-tetra-decanoyl-ACP + CoA <=> acyl carrier protein + fa4coa,Anteiso-C15:0 CoA Anteisopentadecanoyl-CoA | cytosol | 2.3.1.180 | Acinetobacter_baumannii_AC12__.RAST.CDS.2933 or Acinetobacter_baumannii_AC12__.RAST.CDS.1330 | -
2-methylpropionyl-CoA[acyl-carrier-protein] transferase | acyl carrier protein + isobutyryl-CoA(4-) <=> 2-methylpropionyl-ACP,isobutyryl-ACP + CoA | cytosol | 2.3.1.180 | Acinetobacter_baumannii_AC12__.RAST.CDS.2933 or Acinetobacter_baumannii_AC12__.RAST.CDS.1330 | -
14-methyl-pentadecanoyl-ACP[acyl-carrier-protein] transferase | 14-methyl-pentadecanoyl-ACP + CoA <=> acyl carrier protein + fa6coa,Iso-C16:0 CoA Isohexadecanoyl-CoA | cytosol | 2.3.1.180 | Acinetobacter_baumannii_AC12__.RAST.CDS.2933 or Acinetobacter_baumannii_AC12__.RAST.CDS.1330 | -
15-methyl-hexa-decanoyl-ACP[acyl-carrier-protein] transferase | 15-methyl-hexa-decanoyl-ACP + CoA <=> acyl carrier protein + fa11coa, Iso-C17:0 CoA Isoheptadecanoyl-CoA | cytosol | 2.3.1.180 | Acinetobacter_baumannii_AC12__.RAST.CDS.1330 or Acinetobacter_baumannii_AC12__.RAST.CDS.2933 | -
13-methyl-tetra-decanoyl-ACP[acyl-carrier-protein] transferase | 13-methyl-tetra-decanoyl-ACP + CoA <=> acyl carrier protein + fa3coa,Iso-C15:0 CoA Isopentadecanoyl-CoA | cytosol | 2.3.1.180 | Acinetobacter_baumannii_AC12__.RAST.CDS.2933 or Acinetobacter_baumannii_AC12__.RAST.CDS.1330 | -
12-methyl-tridecanoyl-ACP[acyl-carrier-protein] transferase | 12-methyl-tridecanoyl-ACP + CoA <=> acyl carrier protein + fa1coa,Iso-C14:0 CoA Isotetradecanoyl-CoA | cytosol | 2.3.1.180 | Acinetobacter_baumannii_AC12__.RAST.CDS.2933 or Acinetobacter_baumannii_AC12__.RAST.CDS.1330 | -
3-methylbutanoyl-CoA[acyl-carrier-protein] transferase | acyl carrier protein + Isovaleryl-CoA <=> 3-methylbutanoyl-ACP,isovaleryl-ACP + CoA | cytosol | 2.3.1.180 | Acinetobacter_baumannii_AC12__.RAST.CDS.2933 or Acinetobacter_baumannii_AC12__.RAST.CDS.1330 | -
hexadecanoyl-ACP[acyl-carrier-protein] transferase | CoA + Palmitoyl-ACP (n-C16:0ACP) <=> acyl carrier protein + Palmitoyl-CoA (n-C16:0CoA) | cytosol | 2.3.1.180 | Acinetobacter_baumannii_AC12__.RAST.CDS.1330 or Acinetobacter_baumannii_AC12__.RAST.CDS.2933 | -
stearyl-ACP[acyl-carrier-protein] transferase | CoA + Octadecanoyl-ACP (n-C18:0ACP) <=> acyl carrier protein + Stearoyl-CoA (n-C18:0CoA) | cytosol | 2.3.1.180 | Acinetobacter_baumannii_AC12__.RAST.CDS.2933 or Acinetobacter_baumannii_AC12__.RAST.CDS.1330 | -
tetradecanoyl-ACP[acyl-carrier-protein] transferase | CoA + Myristoyl-ACP (n-C14:0ACP) <=> acyl carrier protein + Tetradecanoyl-CoA (n-C14:0CoA) | cytosol | 2.3.1.180 | Acinetobacter_baumannii_AC12__.RAST.CDS.1330 or Acinetobacter_baumannii_AC12__.RAST.CDS.2933 | -
myristoyl-1-acylglycerol-3-phosphate O-acyltransferase | 1-tetradecanoyl-sn-glycerol 3-phosphate + Tetradecanoyl-CoA (n-C14:0CoA) => CoA + 1,2-ditetradecanoyl-sn-glycerol 3-phosphate | cytosol | 2.3.1.51 | Acinetobacter_baumannii_AC12__.RAST.CDS.1799 or Acinetobacter_baumannii_AC12__.RAST.CDS.3073 | -
CDP-diacylglycerol synthetase (n-C14:0) | CTP + H+ + 1,2-ditetradecanoyl-sn-glycerol 3-phosphate => CDP-1,2-ditetradecanoylglycerol + Diphosphate | cytosol | 2.7.7.41 | Acinetobacter_baumannii_AC12__.RAST.CDS.882 | -
Phosphatidylglycerol synthase (n-C14:0) | CDP-1,2-ditetradecanoylglycerol + Glycerol 3-phosphate => CMP + H+ + Phosphatidylglycerophosphate (ditetradecanoyl, n-C14:0) | cytosol | 2.7.8.5 | Acinetobacter_baumannii_AC12__.RAST.CDS.3551 | -
phosphatidylglycerol phosphate phosphatase (n-C14:0) | H2O + Phosphatidylglycerophosphate (ditetradecanoyl, n-C14:0) => Phosphatidylglycerol (ditetradecanoyl, n-C14:0) + phosphate | cytosol | 3.1.3.27 | Acinetobacter_baumannii_AC12__.RAST.CDS.1116 | -
myristoyl-cardiolipin synthase | 2 Phosphatidylglycerol (ditetradecanoyl, n-C14:0) <=> cardiolipin (tetratetradecanoyl, n-C14:0) + Glycerol | cytosol | 2.7.8.- | Acinetobacter_baumannii_AC12__.RAST.CDS.3074 or Acinetobacter_baumannii_AC12__.RAST.CDS.3171 | -
palmitoyl-cardiolipin synthase | 2 Phosphatidylglycerol (dihexadecanoyl, n-C16:0) <=> cardiolipin (tetrahexadecanoyl, n-C16:0) + Glycerol | cytosol | 2.7.8.- | Acinetobacter_baumannii_AC12__.RAST.CDS.3171 or Acinetobacter_baumannii_AC12__.RAST.CDS.3074 | -
stearoyl-cardiolipin synthase | 2 Phosphatidylglycerol (dioctadecanoyl, n-C18:0) <=> cardiolipin (tetraoctadecanoyl, n-C18:0) + Glycerol | cytosol | 2.7.8.- | Acinetobacter_baumannii_AC12__.RAST.CDS.3171 or Acinetobacter_baumannii_AC12__.RAST.CDS.3074 | -
anteisopentadecanoyl-cardiolipin synthase | 2 Phosphatidylglycerol (12-methyl-tetradecanoyl, anteiso-C15) <=> cardiolipin (12-methyl-tetradecanoyl, anteiso-C15) + Glycerol | cytosol | 2.7.8.- | Acinetobacter_baumannii_AC12__.RAST.CDS.3074 or Acinetobacter_baumannii_AC12__.RAST.CDS.3171 | -
anteisoheptadecanoyl-cardiolipin synthase | 2 Phosphatidylglycerol (14-methyl-hexadecanoyl, anteiso-C17) <=> cardiolipin (14-methyl-hexadecanoyl, anteiso-C17) + Glycerol | cytosol | 2.7.8.- | Acinetobacter_baumannii_AC12__.RAST.CDS.3074 or Acinetobacter_baumannii_AC12__.RAST.CDS.3171 | -
isotetradecanoyl-cardiolipin synthase | 2 Phosphatidylglycerol (12-methyltridecanoyl, iso-C14) <=> cardiolipin (12-methyl-tridecanoyl, iso-C14) + Glycerol | cytosol | 2.7.8.- | Acinetobacter_baumannii_AC12__.RAST.CDS.3074 or Acinetobacter_baumannii_AC12__.RAST.CDS.3171 | -
isopentadecanoyl-cardiolipin synthase | 2 Phosphatidylglycerol (13-methyltetradecanoyl, iso-C15) <=> cardiolipin (13-methyl-tetradecanoyl, iso-C15) + Glycerol | cytosol | 2.7.8.- | Acinetobacter_baumannii_AC12__.RAST.CDS.3171 or Acinetobacter_baumannii_AC12__.RAST.CDS.3074 | -
isohexadecanoyl-cardiolipin synthase | 2 Phosphatidylglycerol (14-methylpentadecanoyl, iso-C16) <=> cardiolipin (14-methyl-pentadecanoyl, iso-C16) + Glycerol | cytosol | 2.7.8.- | Acinetobacter_baumannii_AC12__.RAST.CDS.3074 or Acinetobacter_baumannii_AC12__.RAST.CDS.3171 | -
isoheptadecanoyl-cardiolipin synthase | 2 Phosphatidylglycerol (15-methyl-hexadecanoyl, iso-C17) <=> cardiolipin (15-methyl-hexadecanoyl, iso-C17) + Glycerol | cytosol | 2.7.8.- | Acinetobacter_baumannii_AC12__.RAST.CDS.3171 or Acinetobacter_baumannii_AC12__.RAST.CDS.3074 | -
Glycerol Kinase | ATP + Glycerol => ADP + Glycerol 3-phosphate + H+ | cytosol | 2.7.1.30 | Acinetobacter_baumannii_AC12__.RAST.CDS.385 | -
glycerol-3-phosphate acyltransferase (C12:0) | Dodecanoyl-ACP (n-C12:0ACP) + Glycerol 3-phosphate => 1-acyl-sn-glycerol 3-phosphate(2-) + acyl carrier protein | cytosol | 2.3.1.15 | Acinetobacter_baumannii_AC12__.RAST.CDS.2504 | -
1-tetradecanoyl-sn-glycerol 3-phosphate O-acyltransferase (n-C12:0) | 1-acyl-sn-glycerol 3-phosphate(2-) + Dodecanoyl-ACP (n-C12:0ACP) => acyl carrier protein + 1,2-didodecanoyl-sn-glycerol 3-phosphate | cytosol | 2.3.1.51 | Acinetobacter_baumannii_AC12__.RAST.CDS.3073 or Acinetobacter_baumannii_AC12__.RAST.CDS.1799 | -
CDP-diacylglycerol synthetase (n-C12:0) | CTP + H+ + 1,2-didodecanoyl-sn-glycerol 3-phosphate => CDP-1,2-didodecanoylglycerol + Diphosphate | cytosol | 2.7.7.41 | Acinetobacter_baumannii_AC12__.RAST.CDS.882 | -
Phosphatidylglycerol synthase (n-C12:0) | CDP-1,2-didodecanoylglycerol + Glycerol 3-phosphate => CMP + H+ + Phosphatidylglycerophosphate (didodecanoyl, n-C12:0) | cytosol | 2.7.8.5 | Acinetobacter_baumannii_AC12__.RAST.CDS.3551 | -
phosphatidylglycerol phosphate phosphatase (n-C14:0) | H2O + Phosphatidylglycerophosphate (didodecanoyl, n-C12:0) => Phosphatidylglycerol (didodecanoyl, n-C12:0) + phosphate | cytosol | 3.1.3.27 | Acinetobacter_baumannii_AC12__.RAST.CDS.1116 | -
Phosphatidylserine syntase (n-C12:0) | CDP-1,2-didodecanoylglycerol + L-serine => CMP + H+ + phosphatidylserine (didodecanoyl, n-C12:0) | cytosol | 2.7.8.8 | Acinetobacter_baumannii_AC12__.RAST.CDS.328 | -
Phosphatidylserine decarboxylase (n-C12:0) | H+ + phosphatidylserine (didodecanoyl, n-C12:0) => CO2 + phosphatidylethanolamine (didodecanoyl, n-C12:0) | cytosol | 4.1.1.65 | Acinetobacter_baumannii_AC12__.RAST.CDS.1104 | -
Lysophospholipase L1 (2-acylglycerophosphotidate, n-C12:0) | 1-acyl-sn-glycerol 3-phosphate(2-) + H2O => laurate + Glycerol 3-phosphate + H+ | cytosol | 3.1.1.5 | Acinetobacter_baumannii_AC12__.RAST.CDS.3287 or Acinetobacter_baumannii_AC12__.RAST.CDS.831 or Acinetobacter_baumannii_AC12__.RAST.CDS.3203 or Acinetobacter_baumannii_AC12__.RAST.CDS.1889 | -
glycerol-3-phosphate acyltransferase (C14:0) | Glycerol 3-phosphate + Myristoyl-ACP (n-C14:0ACP) => 1-tetradecanoyl-sn-glycerol 3-phosphate + acyl carrier protein | cytosol | 2.3.1.15 | Acinetobacter_baumannii_AC12__.RAST.CDS.2504 | -
1-tetradecanoyl-sn-glycerol 3-phosphate O-acyltransferase (n-C14:0) | 1-tetradecanoyl-sn-glycerol 3-phosphate + Myristoyl-ACP (n-C14:0ACP) => acyl carrier protein + 1,2-ditetradecanoyl-sn-glycerol 3-phosphate | cytosol | 2.3.1.51 | Acinetobacter_baumannii_AC12__.RAST.CDS.3073 or Acinetobacter_baumannii_AC12__.RAST.CDS.1799 | -
Lysophospholipase L1 (2-acylglycerophosphotidate, n-C14:0) | 1-tetradecanoyl-sn-glycerol 3-phosphate + H2O => Glycerol 3-phosphate + H+ + tetradecanoate (n-C14:0) | cytosol | 3.1.1.5 | Acinetobacter_baumannii_AC12__.RAST.CDS.1889 or Acinetobacter_baumannii_AC12__.RAST.CDS.831 or Acinetobacter_baumannii_AC12__.RAST.CDS.3203 or Acinetobacter_baumannii_AC12__.RAST.CDS.3287 | -
glycerol-3-phosphate acyltransferase (C14:1) | Glycerol 3-phosphate + cis-tetradec-7-enoyl-[acyl-carrier protein] (n-C14:1) => 1-tetradec-7-enoyl-sn-glycerol 3-phosphate + acyl carrier protein | cytosol | 2.3.1.15 | Acinetobacter_baumannii_AC12__.RAST.CDS.2504 | -
1-tetradec-7-enoyl-sn-glycerol 3-phosphate O-acyltransferase (n-C14:1) | 1-tetradec-7-enoyl-sn-glycerol 3-phosphate + cis-tetradec-7-enoyl-[acyl-carrier protein] (n-C14:1) => acyl carrier protein + 1,2-ditetradec-7-enoyl-sn-glycerol 3-phosphate | cytosol | 2.3.1.51 | Acinetobacter_baumannii_AC12__.RAST.CDS.1799 or Acinetobacter_baumannii_AC12__.RAST.CDS.3073 | -
CDP-diacylglycerol synthetase (n-C14:1) | CTP + H+ + 1,2-ditetradec-7-enoyl-sn-glycerol 3-phosphate => CDP-1,2-ditetradec-7-enoylglycerol + Diphosphate | cytosol | 2.7.7.41 | Acinetobacter_baumannii_AC12__.RAST.CDS.882 | -
Phosphatidylglycerol synthase (n-C14:1) | CDP-1,2-ditetradec-7-enoylglycerol + Glycerol 3-phosphate => CMP + H+ + Phosphatidylglycerophosphate (ditetradec-7-enoyl, n-C14:1) | cytosol | 2.7.8.5 | Acinetobacter_baumannii_AC12__.RAST.CDS.3551 | -
phosphatidylglycerol phosphate phosphatase (n-C14:1) | H2O + Phosphatidylglycerophosphate (ditetradec-7-enoyl, n-C14:1) => Phosphatidylglycerol (ditetradec-7-enoyl, n-C14:1) + phosphate | cytosol | 3.1.3.27 | Acinetobacter_baumannii_AC12__.RAST.CDS.1116 | -
Phosphatidylserine syntase (n-C14:1) | CDP-1,2-ditetradec-7-enoylglycerol + L-serine => CMP + H+ + phosphatidylserine (ditetradec-7-enoyl, n-C14:1) | cytosol | 2.7.8.8 | Acinetobacter_baumannii_AC12__.RAST.CDS.328 | -
Phosphatidylserine decarboxylase (n-C14:1) | H+ + phosphatidylserine (ditetradec-7-enoyl, n-C14:1) => CO2 + phosphatidylethanolamine (ditetradec-7-enoyl, n-C14:1) | cytosol | 4.1.1.65 | Acinetobacter_baumannii_AC12__.RAST.CDS.1104 | -
Lysophospholipase L1 (2-acylglycerophosphotidate, n-C14:1) | 1-tetradec-7-enoyl-sn-glycerol 3-phosphate + H2O => Glycerol 3-phosphate + H+ + tetradecenoate (n-C14:1) | cytosol | 3.1.1.5 | Acinetobacter_baumannii_AC12__.RAST.CDS.831 or Acinetobacter_baumannii_AC12__.RAST.CDS.3203 or Acinetobacter_baumannii_AC12__.RAST.CDS.1889 or Acinetobacter_baumannii_AC12__.RAST.CDS.3287 | -
glycerol-3-phosphate acyltransferase (C16:0) | Glycerol 3-phosphate + Palmitoyl-ACP (n-C16:0ACP) => 1-hexadecanoyl-sn-glycerol 3-phosphate + acyl carrier protein | cytosol | 2.3.1.15 | Acinetobacter_baumannii_AC12__.RAST.CDS.2504 | -
palmitoyl-1-acylglycerol-3-phosphate O-acyltransferase | 1-hexadecanoyl-sn-glycerol 3-phosphate + Palmitoyl-CoA (n-C16:0CoA) => CoA + 1,2-dihexadecanoyl-sn-glycerol 3-phosphate | cytosol | 2.3.1.51 | Acinetobacter_baumannii_AC12__.RAST.CDS.1799 or Acinetobacter_baumannii_AC12__.RAST.CDS.3073 | -
CDP-diacylglycerol synthetase (n-C16:0) | CTP + H+ + 1,2-dihexadecanoyl-sn-glycerol 3-phosphate => CDP-1,2-dihexadecanoylglycerol + Diphosphate | cytosol | 2.7.7.41 | Acinetobacter_baumannii_AC12__.RAST.CDS.882 | -
Phosphatidylglycerol synthase (n-C16:0) | CDP-1,2-dihexadecanoylglycerol + Glycerol 3-phosphate => CMP + H+ + Phosphatidylglycerophosphate (dihexadecanoyl, n-C16:0) | cytosol | 2.7.8.5 | Acinetobacter_baumannii_AC12__.RAST.CDS.3551 | -
phosphatidylglycerol phosphate phosphatase (n-C16:0) | H2O + Phosphatidylglycerophosphate (dihexadecanoyl, n-C16:0) => Phosphatidylglycerol (dihexadecanoyl, n-C16:0) + phosphate | cytosol | 3.1.3.27 | Acinetobacter_baumannii_AC12__.RAST.CDS.1116 | -
Phosphatidylserine syntase (n-C16:0) | CDP-1,2-dihexadecanoylglycerol + L-serine => CMP + H+ + phosphatidylserine (dihexadecanoyl, n-C16:0) | cytosol | 2.7.8.8 | Acinetobacter_baumannii_AC12__.RAST.CDS.328 | -
Phosphatidylserine decarboxylase (n-C16:0) | H+ + phosphatidylserine (dihexadecanoyl, n-C16:0) => CO2 + phosphatidylethanolamine (dihexadecanoyl, n-C16:0) | cytosol | 4.1.1.65 | Acinetobacter_baumannii_AC12__.RAST.CDS.1104 | -
1-hexadecanoyl-sn-glycerol 3-phosphate O-acyltransferase (n-C16:0) | 1-hexadecanoyl-sn-glycerol 3-phosphate + Palmitoyl-ACP (n-C16:0ACP) => acyl carrier protein + 1,2-dihexadecanoyl-sn-glycerol 3-phosphate | cytosol | 2.3.1.51 | Acinetobacter_baumannii_AC12__.RAST.CDS.3073 or Acinetobacter_baumannii_AC12__.RAST.CDS.1799 | -
Lysophospholipase L1 (2-acylglycerophosphotidate, n-C16:0) | 1-hexadecanoyl-sn-glycerol 3-phosphate + H2O => Glycerol 3-phosphate + H+ + Hexadecanoate (n-C16:0) | cytosol | 3.1.1.5 | Acinetobacter_baumannii_AC12__.RAST.CDS.1889 or Acinetobacter_baumannii_AC12__.RAST.CDS.831 or Acinetobacter_baumannii_AC12__.RAST.CDS.3203 or Acinetobacter_baumannii_AC12__.RAST.CDS.3287 | -
glycerol-3-phosphate acyltransferase (C16:1) | Glycerol 3-phosphate + cis-hexadec-9-enoyl-[acyl-carrier protein] (n-C16:1) => 1-hexadec-9-enoyl-sn-glycerol 3-phosphate + acyl carrier protein | cytosol | 2.3.1.15 | Acinetobacter_baumannii_AC12__.RAST.CDS.2504 | -
1-hexadec-7-enoyl-sn-glycerol 3-phosphate O-acyltransferase (n-C16:1) | 1-hexadec-9-enoyl-sn-glycerol 3-phosphate + cis-hexadec-9-enoyl-[acyl-carrier protein] (n-C16:1) => acyl carrier protein + 1,2-dihexadec-9-enoyl-sn-glycerol 3-phosphate | cytosol | 2.3.1.51 | Acinetobacter_baumannii_AC12__.RAST.CDS.3073 or Acinetobacter_baumannii_AC12__.RAST.CDS.1799 | -
CDP-diacylglycerol synthetase (n-C16:1) | CTP + H+ + 1,2-dihexadec-9-enoyl-sn-glycerol 3-phosphate => CDP-1,2-dihexadec-9-enoylglycerol + Diphosphate | cytosol | 2.7.7.41 | Acinetobacter_baumannii_AC12__.RAST.CDS.882 | -
Phosphatidylglycerol synthase (n-C16:1) | CDP-1,2-dihexadec-9-enoylglycerol + Glycerol 3-phosphate => CMP + H+ + Phosphatidylglycerophosphate (dihexadec-9-enoyl, n-C16:1) | cytosol | 2.7.8.5 | Acinetobacter_baumannii_AC12__.RAST.CDS.3551 | -
phosphatidylglycerol phosphate phosphatase (n-C16:1) | H2O + Phosphatidylglycerophosphate (dihexadec-9-enoyl, n-C16:1) => Phosphatidylglycerol (dihexadec-9-enoyl, n-C16:1) + phosphate | cytosol | 3.1.3.27 | Acinetobacter_baumannii_AC12__.RAST.CDS.1116 | -
Phosphatidylserine syntase (n-C16:1) | CDP-1,2-dihexadec-9-enoylglycerol + L-serine => CMP + H+ + phosphatidylserine (dihexadec-9-enoyl, n-C16:1) | cytosol | 2.7.8.8 | Acinetobacter_baumannii_AC12__.RAST.CDS.328 | -
Phosphatidylserine decarboxylase (n-C16:1) | H+ + phosphatidylserine (dihexadec-9-enoyl, n-C16:1) => CO2 + phosphatidylethanolamine (dihexadec-9enoyl, n-C16:1) | cytosol | 4.1.1.65 | Acinetobacter_baumannii_AC12__.RAST.CDS.1104 | -
Lysophospholipase L1 (2-acylglycerophosphotidate, n-C16:1) | 1-hexadec-9-enoyl-sn-glycerol 3-phosphate + H2O => Glycerol 3-phosphate + H+ + Hexadecenoate (n-C16:1) | cytosol | 3.1.1.5 | Acinetobacter_baumannii_AC12__.RAST.CDS.3287 or Acinetobacter_baumannii_AC12__.RAST.CDS.3203 or Acinetobacter_baumannii_AC12__.RAST.CDS.831 or Acinetobacter_baumannii_AC12__.RAST.CDS.1889 | -
glycerol-3-phosphate acyltransferase (C18:0) | Glycerol 3-phosphate + Octadecanoyl-ACP (n-C18:0ACP) => 1-octadecanoyl-sn-glycerol 3-phosphate + acyl carrier protein | cytosol | 2.3.1.15 | Acinetobacter_baumannii_AC12__.RAST.CDS.2504 | -
stearoyl-1-acylglycerol-3-phosphate O-acyltransferase | 1-octadecanoyl-sn-glycerol 3-phosphate + Stearoyl-CoA (n-C18:0CoA) => CoA + 1,2-dioctadecanoyl-sn-glycerol 3-phosphate | cytosol | 2.3.1.51 | Acinetobacter_baumannii_AC12__.RAST.CDS.3073 or Acinetobacter_baumannii_AC12__.RAST.CDS.1799 | -
CDP-diacylglycerol synthetase (n-C18:0) | CTP + H+ + 1,2-dioctadecanoyl-sn-glycerol 3-phosphate => CDP-1,2-dioctadecanoylglycerol + Diphosphate | cytosol | 2.7.7.41 | Acinetobacter_baumannii_AC12__.RAST.CDS.882 | -
Phosphatidylglycerol synthase (n-C18:0) | CDP-1,2-dioctadecanoylglycerol + Glycerol 3-phosphate => CMP + H+ + Phosphatidylglycerophosphate (dioctadecanoyl, n-C18:0) | cytosol | 2.7.8.5 | Acinetobacter_baumannii_AC12__.RAST.CDS.3551 | -
phosphatidylglycerol phosphate phosphatase (n-C18:0) | H2O + Phosphatidylglycerophosphate (dioctadecanoyl, n-C18:0) => Phosphatidylglycerol (dioctadecanoyl, n-C18:0) + phosphate | cytosol | 3.1.3.27 | Acinetobacter_baumannii_AC12__.RAST.CDS.1116 | -
Phosphatidylserine syntase (n-C18:0) | CDP-1,2-dioctadecanoylglycerol + L-serine => CMP + H+ + phosphatidylserine (dioctadecanoyl, n-C18:0) | cytosol | 2.7.8.8 | Acinetobacter_baumannii_AC12__.RAST.CDS.328 | -
Phosphatidylserine decarboxylase (n-C18:0) | H+ + phosphatidylserine (dioctadecanoyl, n-C18:0) => CO2 + phosphatidylethanolamine (dioctadecanoyl, n-C18:0) | cytosol | 4.1.1.65 | Acinetobacter_baumannii_AC12__.RAST.CDS.1104 | -
1-octadecanoyl-sn-glycerol 3-phosphate O-acyltransferase (n-C18:0) | 1-octadecanoyl-sn-glycerol 3-phosphate + Octadecanoyl-ACP (n-C18:0ACP) => acyl carrier protein + 1,2-dioctadecanoyl-sn-glycerol 3-phosphate | cytosol | 2.3.1.51 | Acinetobacter_baumannii_AC12__.RAST.CDS.3073 or Acinetobacter_baumannii_AC12__.RAST.CDS.1799 | -
Lysophospholipase L1 (2-acylglycerophosphotidate, n-C18:0) | 1-octadecanoyl-sn-glycerol 3-phosphate + H2O => Glycerol 3-phosphate + H+ + octadecanoate (n-C18:0) | cytosol | 3.1.1.5 | Acinetobacter_baumannii_AC12__.RAST.CDS.3287 or Acinetobacter_baumannii_AC12__.RAST.CDS.831 or Acinetobacter_baumannii_AC12__.RAST.CDS.3203 or Acinetobacter_baumannii_AC12__.RAST.CDS.1889 | -
glycerol-3-phosphate acyltransferase (C18:1) | Glycerol 3-phosphate + cis-octadec-11-enoyl-[acyl-carrier protein] (n-C18:1) => 1-octadec-11-enoyl-sn-glycerol 3-phosphate + acyl carrier protein | cytosol | 2.3.1.15 | Acinetobacter_baumannii_AC12__.RAST.CDS.2504 | -
1-octadec-7-enoyl-sn-glycerol 3-phosphate O-acyltransferase (n-C18:1) | 1-octadec-11-enoyl-sn-glycerol 3-phosphate + cis-octadec-11-enoyl-[acyl-carrier protein] (n-C18:1) => acyl carrier protein + 1,2-dioctadec-11-enoyl-sn-glycerol 3-phosphate | cytosol | 2.3.1.51 | Acinetobacter_baumannii_AC12__.RAST.CDS.3073 or Acinetobacter_baumannii_AC12__.RAST.CDS.1799 | -
CDP-diacylglycerol synthetase (n-C18:1) | CTP + H+ + 1,2-dioctadec-11-enoyl-sn-glycerol 3-phosphate => CDP-1,2-dioctadec-11-enoylglycerol + Diphosphate | cytosol | 2.7.7.41 | Acinetobacter_baumannii_AC12__.RAST.CDS.882 | -
Phosphatidylglycerol synthase (n-C18:1) | CDP-1,2-dioctadec-11-enoylglycerol + Glycerol 3-phosphate => CMP + H+ + Phosphatidylglycerophosphate (dioctadec-11-enoyl, n-C18:1) | cytosol | 2.7.8.5 | Acinetobacter_baumannii_AC12__.RAST.CDS.3551 | -
phosphatidylglycerol phosphate phosphatase (n-C18:1) | H2O + Phosphatidylglycerophosphate (dioctadec-11-enoyl, n-C18:1) => Phosphatidylglycerol (dioctadec-11-enoyl, n-C18:1) + phosphate | cytosol | 3.1.3.27 | Acinetobacter_baumannii_AC12__.RAST.CDS.1116 | -
Phosphatidylserine syntase (n-C18:1) | CDP-1,2-dioctadec-11-enoylglycerol + L-serine => CMP + H+ + phosphatidylserine (dioctadec-11-enoyl, n-C18:1) | cytosol | 2.7.8.8 | Acinetobacter_baumannii_AC12__.RAST.CDS.328 | -
Phosphatidylserine decarboxylase (n-C18:1) | H+ + phosphatidylserine (dioctadec-11-enoyl, n-C18:1) => CO2 + phosphatidylethanolamine (dioctadec-11-enoyl, n-C18:1) | cytosol | 4.1.1.65 | Acinetobacter_baumannii_AC12__.RAST.CDS.1104 | -
Lysophospholipase L1 (2-acylglycerophosphotidate, n-C18:1) | 1-octadec-11-enoyl-sn-glycerol 3-phosphate + H2O => Glycerol 3-phosphate + H+ + octadecenoate (n-C18:1) | cytosol | 3.1.1.5 | Acinetobacter_baumannii_AC12__.RAST.CDS.1889 or Acinetobacter_baumannii_AC12__.RAST.CDS.831 or Acinetobacter_baumannii_AC12__.RAST.CDS.3203 or Acinetobacter_baumannii_AC12__.RAST.CDS.3287 | -
anteisopentadecanoyl-glycerol-3-phosphate O-acyltransferase | fa4coa,Anteiso-C15:0 CoA Anteisopentadecanoyl-CoA + Glycerol 3-phosphate + H+ => 1-anteisopentadecanoyl-sn-glycerol 3-phosphate (12-methyl-tetradecanoyl, anteiso-C15) + CoA | cytosol | 2.3.1.15 | Acinetobacter_baumannii_AC12__.RAST.CDS.2504 | -
anteisopentadecanoyl-1-acylglycerol-3-phosphate O-acyltransferase | 1-anteisopentadecanoyl-sn-glycerol 3-phosphate (12-methyl-tetradecanoyl, anteiso-C15) + fa4coa,Anteiso-C15:0 CoA Anteisopentadecanoyl-CoA => CoA + H+ + 1,2-dianteisopentadecanoyl-sn-glycerol 3-phosphate (12-methyl-tetradecanoyl, anteiso-C15) | cytosol | 2.3.1.51 | Acinetobacter_baumannii_AC12__.RAST.CDS.1799 or Acinetobacter_baumannii_AC12__.RAST.CDS.3073 | -
anteisopentadecanoyl-phosphatidate cytidylyltransferase | CTP + H+ + 1,2-dianteisopentadecanoyl-sn-glycerol 3-phosphate (12-methyl-tetradecanoyl, anteiso-C15) => CDP-1,2-dianteisopentadecanoylglycerol (12-methyl-tetradecanoyl, anteiso-C15) + Diphosphate | cytosol | 2.7.7.41 | Acinetobacter_baumannii_AC12__.RAST.CDS.882 | -
anteisopentadecanoyl-CDPdiacylglycerolsn-glycerol-3-phosphate 3-phosphatidyltransferase | CDP-1,2-dianteisopentadecanoylglycerol (12-methyl-tetradecanoyl, anteiso-C15) + Glycerol 3-phosphate => CMP + H+ + Phosphatidylglycerophosphate (12-methyl-tetradecanoyl, anteiso-C15) | cytosol | 2.7.8.5 | Acinetobacter_baumannii_AC12__.RAST.CDS.3551 | -
anteisopentadecanoyl-Phosphatidylglycerophosphate phosphohydrolase | H2O + Phosphatidylglycerophosphate (12-methyl-tetradecanoyl, anteiso-C15) => Phosphatidylglycerol (12-methyl-tetradecanoyl, anteiso-C15) + phosphate | cytosol | 3.1.3.27 | Acinetobacter_baumannii_AC12__.RAST.CDS.1116 | -
anteisopentadecanoyl-CDPdiacylglycerol-serine O-phosphatidyltransferase | CDP-1,2-dianteisopentadecanoylglycerol (12-methyl-tetradecanoyl, anteiso-C15) + L-serine => CMP + H+ + Phosphatidylserine (12-methyl-tetradecanoyl, anteiso-C15) | cytosol | 2.7.8.8 | Acinetobacter_baumannii_AC12__.RAST.CDS.328 | -
anteisopentadecanoyl-phosphatidylserine decarboxylase | H+ + Phosphatidylserine (12-methyl-tetradecanoyl, anteiso-C15) => CO2 + Phosphatidylethanolamine (12-methyl-tetradecanoyl, anteiso-C15) | cytosol | 4.1.1.65 | Acinetobacter_baumannii_AC12__.RAST.CDS.1104 | -
anteisoheptadecanoyl-glycerol-3-phosphate O-acyltransferase | fa12coa,Anteiso-C17:0 CoA Anteisoheptadecanoyl-CoA + Glycerol 3-phosphate => 1-anteisoheptadecanoyl-sn-glycerol 3-phosphate (14-methyl-hexadecanoyl, anteiso-C17) + CoA | cytosol | 2.3.1.15 | Acinetobacter_baumannii_AC12__.RAST.CDS.2504 | -
anteisoheptadecanoyl-1-acylglycerol-3-phosphate O-acyltransferase | 1-anteisoheptadecanoyl-sn-glycerol 3-phosphate (14-methyl-hexadecanoyl, anteiso-C17) + fa12coa,Anteiso-C17:0 CoA Anteisoheptadecanoyl-CoA => CoA + 1,2-dianteisoheptadecanoyl-sn-glycerol 3-phosphate (14-methyl-hexadecanoyl, anteiso-C17) | cytosol | 2.3.1.51 | Acinetobacter_baumannii_AC12__.RAST.CDS.1799 or Acinetobacter_baumannii_AC12__.RAST.CDS.3073 | -
anteisoheptadecanoyl-phosphatidate cytidylyltransferase | CTP + H+ + 1,2-dianteisoheptadecanoyl-sn-glycerol 3-phosphate (14-methyl-hexadecanoyl, anteiso-C17) => CDP-1,2-dianteisoheptadecanoylglycerol (14-methyl-hexadecanoyl, anteiso-C17) + Diphosphate | cytosol | 2.7.7.41 | Acinetobacter_baumannii_AC12__.RAST.CDS.882 | -
anteisoheptadecanoyl-CDPdiacylglycerolsn-glycerol-3-phosphate 3-phosphatidyltransferase | CDP-1,2-dianteisoheptadecanoylglycerol (14-methyl-hexadecanoyl, anteiso-C17) + Glycerol 3-phosphate => CMP + H+ + Phosphatidylglycerophosphate (14-methyl-hexadecanoyl, anteiso-C17) | cytosol | 2.7.8.5 | Acinetobacter_baumannii_AC12__.RAST.CDS.3551 | -
anteisoheptadecanoyl-Phosphatidylglycerophosphate phosphohydrolase | H2O + Phosphatidylglycerophosphate (14-methyl-hexadecanoyl, anteiso-C17) => Phosphatidylglycerol (14-methyl-hexadecanoyl, anteiso-C17) + phosphate | cytosol | 3.1.3.27 | Acinetobacter_baumannii_AC12__.RAST.CDS.1116 | -
anteisoheptadecanoyl-CDPdiacylglycerol-serine O-phosphatidyltransferase | CDP-1,2-dianteisoheptadecanoylglycerol (14-methyl-hexadecanoyl, anteiso-C17) + L-serine => CMP + H+ + Phosphatidylserine (14-methyl-hexadecanoyl, anteiso-C17) | cytosol | 2.7.8.8 | Acinetobacter_baumannii_AC12__.RAST.CDS.328 | -
anteisoheptadecanoyl-phosphatidylserine decarboxylase | H+ + Phosphatidylserine (14-methyl-hexadecanoyl, anteiso-C17) => CO2 + Phosphatidylethanolamine (14-methyl-hexadecanoyl, anteiso-C17) | cytosol | 4.1.1.65 | Acinetobacter_baumannii_AC12__.RAST.CDS.1104 | -
isotetradecanoyl-glycerol-3-phosphate O-acyltransferase | Glycerol 3-phosphate + H+ + fa1coa,Iso-C14:0 CoA Isotetradecanoyl-CoA => 1-isotetradecanoyl-sn-glycerol 3-phosphate (12-methyl-tridecanoyl, iso-C14) + CoA | cytosol | 2.3.1.15 | Acinetobacter_baumannii_AC12__.RAST.CDS.2504 | -
isotetradecanoyl-1-acylglycerol-3-phosphate O-acyltransferase | 1-isotetradecanoyl-sn-glycerol 3-phosphate (12-methyl-tridecanoyl, iso-C14) + fa1coa,Iso-C14:0 CoA Isotetradecanoyl-CoA => CoA + H+ + 1,2-diisotetradecanoyl-sn-glycerol 3-phosphate (12-methyl-tridecanoyl, iso-C14) | cytosol | 2.3.1.51 | Acinetobacter_baumannii_AC12__.RAST.CDS.3073 or Acinetobacter_baumannii_AC12__.RAST.CDS.1799 | -
isotetradecanoyl-phosphatidate cytidylyltransferase | CTP + H+ + 1,2-diisotetradecanoyl-sn-glycerol 3-phosphate (12-methyl-tridecanoyl, iso-C14) => CDP-1,2-diisotetradecanoylglycerol (12-methyl-tridecanoyl, iso-C14) + Diphosphate | cytosol | 2.7.7.41 | Acinetobacter_baumannii_AC12__.RAST.CDS.882 | -
isotetradecanoyl-CDPdiacylglycerolsn-glycerol-3-phosphate 3-phosphatidyltransferase | CDP-1,2-diisotetradecanoylglycerol (12-methyl-tridecanoyl, iso-C14) + Glycerol 3-phosphate => CMP + H+ + Phosphatidylglycerophosphate (12-methyltridecanoyl, iso-C14) | cytosol | 2.7.8.5 | Acinetobacter_baumannii_AC12__.RAST.CDS.3551 | -

Subsystem: Glycerophospholipid metabolism